One subsystem of SRR9206068.asm1 (Gibbons-Lab/2021_microbiome_course_data), a genome-scale metabolic model of an organism or community that the file does not name: 131 reactions and 88 genes.
The model file names no subsystems; reactions are grouped by the subsystem or pathway that their identifiers have in BiGG, VMH, KEGG or MetaCyc, so a group may be only a fragment of its pathway.

1. 3  AMP transport inout via proton symport
   3 AMP [extracellular space] + H+ [extracellular space] → 3 AMP [cytosol] + H+ [cytosol]

2. 3  CMP transport in via proton symport
   3 CMP [extracellular space] + H+ [extracellular space] → 3 CMP [cytosol] + H+ [cytosol]

3. 3 methylbutanoic acid transport H symport
   3 methylbutanoic acid [cytosol] + H+ [cytosol] ⇌ 3 methylbutanoic acid [extracellular space] + H+ [extracellular space]

4. 3  UMP transport in via proton symport
   3 UMP [extracellular space] + H+ [extracellular space] → 3 UMP [cytosol] + H+ [cytosol]

5. Trans-4-Hydroxy-L-proline transport (transport mechanism unknown - evidence from biolog data)
   Trans 4 Hydroxy L proline [extracellular space] ⇌ Trans 4 Hydroxy L proline [cytosol]

6. 5 Methylthio D ribose transport inout via proton symport
   5-Methylthio-D-ribose [extracellular space] + H+ [extracellular space] → 5-Methylthio-D-ribose [cytosol] + H+ [cytosol]

7. L arabinitol transport via passive diffusion
   L Arabinitol [extracellular space] ⇌ L Arabinitol [cytosol]

8. L-alanine transport via ABC system
   L-Alanine [extracellular space] + ATP [cytosol] + H2O [cytosol] → ADP [cytosol] + L-Alanine [cytosol] + H+ [cytosol] + Phosphate [cytosol]
   Genes: k141_27_310 or k141_43_334 or k141_50_60

9. L-arabinose transport via proton symport
   L-Arabinose [extracellular space] + H+ [extracellular space] → L-Arabinose [cytosol] + H+ [cytosol]
   Genes: k141_13_38 or k141_27_42

10. L asparagine reversible transport via proton symport
   L-Asparagine [extracellular space] + H+ [extracellular space] → L-Asparagine [cytosol] + H+ [cytosol]
   Genes: k141_35_15

11. L-aspartate transport via ABC system, EC 3.6.3.21
   L-Aspartate [extracellular space] + ATP [cytosol] + H2O [cytosol] → ADP [cytosol] + L-Aspartate [cytosol] + H+ [cytosol] + Phosphate [cytosol]
   Genes: k141_27_310 or k141_43_334

12. L aspartate reversible transport via proton symport
   L-Aspartate [extracellular space] + H+ [extracellular space] → L-Aspartate [cytosol] + H+ [cytosol]
   Genes: k141_35_15

13. Biotin ABC transporter
   ATP [cytosol] + Biotin [extracellular space] + H2O [cytosol] → ADP [cytosol] + Biotin [cytosol] + H+ [cytosol] + Phosphate [cytosol]
   Genes: k141_62_8

14. Calcium efflux  via ABC system, EC 3.6.3.8
   ATP [cytosol] + Calcium [cytosol] + H2O [cytosol] → ADP [cytosol] + Calcium [extracellular space] + H+ [cytosol] + Phosphate [cytosol]
   Genes: k141_38_15

15. Cytochrome c peroxidase
   2 Ferrocytochrome c C42H53FeN8O6S2 [cytosol] + Hydrogen peroxide [periplasm] → 2 Ferricytochrome c C42H52FeN8O6S2 [cytosol] + 2 H2O [periplasm]
   Genes: k141_43_385

16. Cadmium transport out via ABC system, EC 3.6.3.3, 3.6.3.46
   ATP [cytosol] + Cadmium [cytosol] + H2O [cytosol] → ADP [cytosol] + Cadmium [extracellular space] + H+ [cytosol] + Phosphate [cytosol]
   Genes: k141_22_74 or k141_43_706

17. Choline transport via ABC system
   ATP [cytosol] + Choline [extracellular space] + H2O [cytosol] → ADP [cytosol] + Choline [cytosol] + H+ [cytosol] + Phosphate [cytosol]
   Genes: k141_15_411 or (k141_15_129 and k141_15_411)

18. Choline sulfate transport in via ABC system
   ATP [cytosol] + Choline sulfate [extracellular space] + H2O [cytosol] → ADP [cytosol] + Choline sulfate [cytosol] + H+ [cytosol] + Phosphate [cytosol]
   Genes: k141_15_411

19. Cresol transport via diffusion
   4-Cresol [cytosol] → 4-Cresol [extracellular space]

20. L-cysteine transport via ABC system, EC 3.6.3.21
   ATP [cytosol] + L-Cysteine [extracellular space] + H2O [cytosol] → ADP [cytosol] + L-Cysteine [cytosol] + H+ [cytosol] + Phosphate [cytosol]
   Genes: k141_27_310 or k141_43_334 or k141_50_62

21. Major Facilitator(MFS) TCDB:2.A.1.14.6
   Chloride [extracellular space] ⇌ Chloride [cytosol]
   Genes: k141_40_412

22. D-alanine transport via proton symport
   D-Alanine [extracellular space] + H+ [extracellular space] → D-Alanine [cytosol] + H+ [cytosol]
   Genes: k141_40_127

23. Dodecanoate transport via proton symport
   Dodecanoate (n-C12:0) [periplasm] + H+ [periplasm] → Dodecanoate (n-C12:0) [cytosol] + H+ [cytosol]

24. 5-Deoxy-D-ribose transport by diffusion
   5'-deoxyribose [cytosol] → 5'-deoxyribose [extracellular space]

25. D-serine transport via proton symport
   H+ [extracellular space] + D-Serine [extracellular space] → H+ [cytosol] + D-Serine [cytosol]
   Genes: k141_40_127

26. 1-deoxy-d-xyluose transport
   1-deoxy-D-xylulose [extracellular space] ⇌ 1-deoxy-D-xylulose [periplasm]

27. Iron (II) transport via ABC system
   ATP [cytosol] + Fe2+ [extracellular space] + H2O [cytosol] → ADP [cytosol] + Fe2+ [cytosol] + H+ [cytosol] + Phosphate [cytosol]
   Genes: k141_22_10 or k141_43_514 or (k141_22_142 and k141_43_514)

28. Iron (III) transport via ABC system, EC 3.6.3.30
   ATP [cytosol] + Iron (Fe3+) [extracellular space] + H2O [cytosol] → ADP [cytosol] + Iron (Fe3+) [cytosol] + H+ [cytosol] + Phosphate [cytosol]
   Genes: k141_12_91 or k141_15_303 or k141_22_142 or k141_43_12 or k141_43_309 or k141_43_514 or k141_60_6 or (k141_22_142 and k141_43_309) or (k141_22_142 and k141_43_514) or (k141_22_142 and k141_60_6)

29. Iron  III  dicitrate transport via ABC system
   ATP [cytosol] + 2 Citrate [extracellular space] + Iron (Fe3+) [extracellular space] + H2O [cytosol] → ADP [cytosol] + 2 Citrate [cytosol] + Iron (Fe3+) [cytosol] + H+ [cytosol] + Phosphate [cytosol]
   Genes: k141_22_142 or k141_43_515 or k141_43_996 or k141_60_6 or (k141_43_515 and k141_60_6)

30. D-fructose transport in via proton symport (periplasm)
   D-Fructose [periplasm] + H+ [periplasm] → D-Fructose [cytosol] + H+ [cytosol]
   Genes: k141_43_390

31. Galactomannan transport via ABC system
   ATP [cytosol] + Galactomannan(n=4 repeat units mannose, alpha-1,4 man) [extracellular space] + H2O [cytosol] → ADP [cytosol] + Galactomannan(n=4 repeat units mannose, alpha-1,4 man) [cytosol] + H+ [cytosol] + Phosphate [cytosol]
   Genes: k141_50_62

32. Galactomannan transport via ABC system
   ATP [cytosol] + Galactomannan(n=6 repeat units mannose, alpha-1,4 man) [extracellular space] + H2O [cytosol] → ADP [cytosol] + Galactomannan(n=6 repeat units mannose, alpha-1,4 man) [cytosol] + H+ [cytosol] + Phosphate [cytosol]
   Genes: k141_50_62

33. D-Galacturonate transport (transport mechanism unknown - evidence from biolog data)
   D-Galacturonate [extracellular space] ⇌ D-Galacturonate [cytosol]

34. D-galacturonate transport via proton symport, reversible
   D-Galacturonate [extracellular space] + H+ [extracellular space] → D-Galacturonate [cytosol] + H+ [cytosol]
   Genes: k141_27_9

35. D galactose transport in via proton symport
   D-Galactose [extracellular space] + H+ [extracellular space] → D-Galactose [cytosol] + H+ [cytosol]
   Genes: k141_13_38 or k141_42_5 or k141_47_1

36. Glucomannan transport via ABC system
   ATP [cytosol] + Glucomannan (n=4 repeat units, glc beta-1,4 man) [extracellular space] + H2O [cytosol] → ADP [cytosol] + Glucomannan (n=4 repeat units, glc beta-1,4 man) [cytosol] + H+ [cytosol] + Phosphate [cytosol]
   Genes: k141_50_62

37. Glucomannan transport via ABC system
   ATP [cytosol] + Glucomannan (n=6 repeat units, glc beta-1,4 man) [extracellular space] + H2O [cytosol] → ADP [cytosol] + Glucomannan (n=6 repeat units, glc beta-1,4 man) [cytosol] + H+ [cytosol] + Phosphate [cytosol]
   Genes: k141_50_62

38. D-glucuronate transport via proton symport, reversible
   D-Glucuronate [extracellular space] + H+ [extracellular space] → D-Glucuronate [cytosol] + H+ [cytosol]
   Genes: k141_27_9

39. L-glutamine transport via ABC system, EC 3.6.3.21
   ATP [cytosol] + L-Glutamine [extracellular space] + H2O [cytosol] → ADP [cytosol] + L-Glutamine [cytosol] + H+ [cytosol] + Phosphate [cytosol]
   Genes: k141_15_129 or k141_27_310 or k141_43_334 or k141_50_62 or k141_63_46

40. Glucan transport via ATP transporter
   ATP [cytosol] + Beta-1,3/1,4-glucan (Barley, n=6, Glc beta1->3,4 Glc) [extracellular space] + H2O [cytosol] → ADP [cytosol] + Beta-1,3/1,4-glucan (Barley, n=6, Glc beta1->3,4 Glc) [cytosol] + H+ [cytosol] + Phosphate [cytosol]

41. Glucan transport via ATP transporter
   ATP [cytosol] + Beta-1,3/1,4-glucan (Barley, n=4, Glc beta1->3,4 Glc) [extracellular space] + H2O [cytosol] → ADP [cytosol] + Beta-1,3/1,4-glucan (Barley, n=4, Glc beta1->3,4 Glc) [cytosol] + H+ [cytosol] + Phosphate [cytosol]

42. L-glutamate transport via ABC system, EC 3.6.3.21
   ATP [cytosol] + L-Glutamate [extracellular space] + H2O [cytosol] → ADP [cytosol] + L-Glutamate [cytosol] + H+ [cytosol] + Phosphate [cytosol]
   Genes: k141_27_310 or k141_27_406 or k141_43_334

43. Glycine betaine transport via ABC system
   ATP [cytosol] + Glycine betaine [extracellular space] + H2O [cytosol] → ADP [cytosol] + Glycine betaine [cytosol] + H+ [cytosol] + Phosphate [cytosol]
   Genes: k141_15_411 or (k141_15_129 and k141_15_411) or (k141_15_410 and k141_15_411) or (k141_15_409 and k141_15_410 and k141_15_411)

44. Glycine transport via ABC system
   ATP [cytosol] + Glycine [periplasm] + H2O [cytosol] → ADP [cytosol] + Glycine [cytosol] + H+ [cytosol] + Phosphate [cytosol]
   Genes: k141_12_91 or k141_27_310

45. Glutathione transport
   ATP [cytosol] + Reduced glutathione [extracellular space] + H2O [cytosol] → ADP [cytosol] + Reduced glutathione [cytosol] + H+ [cytosol] + Phosphate [cytosol]
   Genes: k141_27_310 or k141_50_62

46. H2s transport (diffusion)
   Hydrogen sulfide [cytosol] ⇌ Hydrogen sulfide [extracellular space]
   Genes: none (spontaneous)

47. Bicarbonate transport via ABC
   ATP [cytosol] + H2O [cytosol] + Bicarbonate [extracellular space] → ADP [cytosol] + H+ [cytosol] + Bicarbonate [cytosol] + Phosphate [cytosol]
   Genes: k141_63_33

48. Heme transport via ABC system, EC 3.6.3.41
   ATP [cytosol] + H2O [cytosol] + Protoheme [extracellular space] → ADP [cytosol] + H+ [cytosol] + Protoheme [cytosol] + Phosphate [cytosol]
   Genes: k141_22_142 or k141_49_34

49. L-histidine transport via ABC system, EC 3.6.3.21
   ATP [cytosol] + H2O [cytosol] + L-Histidine [extracellular space] → ADP [cytosol] + H+ [cytosol] + L-Histidine [cytosol] + Phosphate [cytosol]
   Genes: k141_27_310 or k141_43_334 or k141_50_62

50. Hydroxymethl pyrimidine phosphate ABC transport
   4-Amino-5-hydroxymethyl-2-methylpyrimidine [extracellular space] + ATP [cytosol] + H2O [cytosol] → 4-Amino-5-hydroxymethyl-2-methylpyrimidine [cytosol] + ADP [cytosol] + H+ [cytosol] + Phosphate [cytosol]
   Genes: k141_15_398 or k141_63_33

51. Na+/succinate symporter
   Sodium [extracellular space] + Succinate [extracellular space] → Sodium [cytosol] + Succinate [cytosol]
   Genes: k141_49_74

52. L-isoleucine transport via ABC system
   ATP [cytosol] + H2O [cytosol] + L-Isoleucine [extracellular space] → ADP [cytosol] + H+ [cytosol] + L-Isoleucine [cytosol] + Phosphate [cytosol]
   Genes: k141_27_310 or k141_43_334 or k141_50_60

53. Inositol transport in via proton symport
   H+ [extracellular space] + Myo-Inositol [extracellular space] → H+ [cytosol] + Myo-Inositol [cytosol]
   Genes: k141_13_38

54. Lactose transport via ABC system (import)
   ATP [cytosol] + H2O [cytosol] + Lactose [extracellular space] → ADP [cytosol] + H+ [cytosol] + Lactose [cytosol] + Phosphate [cytosol]

55. L-leucine transport via ABC system
   ATP [cytosol] + H2O [cytosol] + L-Leucine [extracellular space] → ADP [cytosol] + H+ [cytosol] + L-Leucine [cytosol] + Phosphate [cytosol]
   Genes: k141_27_310 or k141_43_334 or k141_50_60

56. L leucine reversible transport via proton symport
   H+ [extracellular space] + L-Leucine [extracellular space] → H+ [cytosol] + L-Leucine [cytosol]
   Genes: k141_27_203

57. Lipoate transport via proton symport
   H+ [extracellular space] + Lipoate [extracellular space] → H+ [cytosol] + Lipoate [cytosol]
   Genes: k141_63_67

58. Laminoribiose transport via ABC-transporter
   ATP [cytosol] + H2O [cytosol] + Laminaribiose [extracellular space] → ADP [cytosol] + H+ [cytosol] + Laminaribiose [cytosol] + Phosphate [cytosol]

59. D-Malate transport (transport mechanism unknown - evidence from biolog data)
   D-Malate [extracellular space] ⇌ D-Malate [cytosol]

60. L malate reversible transport via proton symport
   H+ [extracellular space] + L-Malate [extracellular space] → H+ [cytosol] + L-Malate [cytosol]
   Genes: k141_35_15

61. Namalate symporter
   L-Malate [extracellular space] + Sodium [extracellular space] → L-Malate [cytosol] + Sodium [cytosol]
   Genes: k141_49_74

62. Mannotetraose transport via ABC transporter
   ATP [cytosol] + H2O [cytosol] + Mannotetraose [extracellular space] → ADP [cytosol] + H+ [cytosol] + Mannotetraose [cytosol] + Phosphate [cytosol]

63. Melibiose transport (transport mechanism unknown - evidence from biolog data)
   Melibiose [extracellular space] ⇌ Melibiose [cytosol]

64. L methionine R oxide transport via ABC system
   ATP [cytosol] + H2O [cytosol] + L methionine R oxide [extracellular space] → ADP [cytosol] + H+ [cytosol] + L methionine R oxide [cytosol] + Phosphate [cytosol]
   Genes: k141_15_411 or k141_27_310

65. L methionine S oxide transport via ABC system
   ATP [cytosol] + H2O [cytosol] + L Methionine S oxide [extracellular space] → ADP [cytosol] + H+ [cytosol] + L Methionine S oxide [cytosol] + Phosphate [cytosol]
   Genes: k141_15_411 or k141_27_310

66. L-methionine transport via ABC system
   ATP [cytosol] + H2O [cytosol] + L-Methionine [extracellular space] → ADP [cytosol] + H+ [cytosol] + L-Methionine [cytosol] + Phosphate [cytosol]
   Genes: k141_15_129 or k141_15_411 or k141_27_310 or k141_43_334 or k141_49_17

67. Na+/fumarate symporter
   Fumarate [extracellular space] + Sodium [extracellular space] → Fumarate [cytosol] + Sodium [cytosol]
   Genes: k141_49_74

68. Methanesulfonate transport via ABC system
   ATP [cytosol] + H2O [cytosol] + Methanesulfonate [extracellular space] → ADP [cytosol] + H+ [cytosol] + Methanesulfonate [cytosol] + Phosphate [cytosol]
   Genes: k141_43_749

69. NADH: quinone oxidoreductas, NQR-type
   4 H+ [cytosol] + Sodium [cytosol] + NADH [cytosol] + Ubiquinone-8 [cytosol] → 3 H+ [periplasm] + Sodium [periplasm] + NAD+ [cytosol] + Ubiquinol-8 [cytosol]
   Genes: k141_43_722 and k141_43_723 and k141_43_724 and k141_43_726

70. Potassium/sodium symport system (periplasm)
   Potassium [periplasm] + Sodium [periplasm] → Potassium [cytosol] + Sodium [cytosol]
   Genes: k141_22_119

71. Potassium transport via uniport (facilitated diffusion)
   Potassium [extracellular space] ⇌ Potassium [cytosol]
   Genes: k141_40_117

72. NAKtr
   Potassium [cytosol] + Sodium [extracellular space] → Potassium [extracellular space] + Sodium [cytosol]
   Genes: k141_22_64

73. Potassium ABC transporter, EC 3.6.3.10, 3.6.3.12
   ATP [cytosol] + H2O [cytosol] + Potassium [extracellular space] → ADP [cytosol] + H+ [cytosol] + Potassium [cytosol] + Phosphate [cytosol]
   Genes: k141_27_290 or k141_27_291 or k141_63_107 or (k141_27_290 and k141_27_291) or (k141_27_289 and k141_27_290 and k141_27_291)

74. Sodium proton antiporter (H:NA is 2)
   2 H+ [extracellular space] + Sodium [cytosol] → 2 H+ [cytosol] + Sodium [extracellular space]
   Genes: k141_27_31 or k141_42_9 or (k141_22_17 and k141_42_9)

75. Octadecenoate transport via proton symport
   H+ [periplasm] + Octadecenoate (n-C18:1) [periplasm] → H+ [cytosol] + Octadecenoate (n-C18:1) [cytosol]

76. OXAt_1
   Oxalate [extracellular space] ⇌ Oxalate [cytosol]

77. PIMEtr
   Pimelate [extracellular space] → Pimelate [cytosol]

78. Phosphate transport via ABC system, EC 3.6.3.27
   ATP [cytosol] + H2O [cytosol] + Phosphate [extracellular space] → ADP [cytosol] + H+ [cytosol] + 2 Phosphate [cytosol]
   Genes: k141_15_18 or k141_15_19 or k141_15_20 or k141_15_21 or (k141_15_18 and k141_15_19) or (k141_15_18 and k141_15_20) or (k141_15_18 and k141_15_19 and k141_15_20) or (k141_15_18 and k141_15_19 and k141_15_21) or (k141_15_18 and k141_15_20 and k141_15_21) or (k141_15_18 and k141_15_19 and k141_15_20 and k141_15_21)

79. Phosphate transport in/out via three Na+ symporter
   3 Sodium [extracellular space] + Phosphate [extracellular space] → 3 Sodium [cytosol] + Phosphate [cytosol]
   Genes: k141_38_18

80. Inorganic diphosphatase (sodium translocation)
   H2O [cytosol] + Sodium [cytosol] + Diphosphate [cytosol] → H+ [cytosol] + Sodium [extracellular space] + 2 Phosphate [cytosol]
   Genes: k141_56_92

81. Diphosphate transport in via ABC system
   ATP [cytosol] + H2O [cytosol] + Diphosphate [extracellular space] → ADP [cytosol] + H+ [cytosol] + Phosphate [cytosol] + Diphosphate [cytosol]
   Genes: k141_15_18 and k141_15_20 and k141_15_21

82. L-proline transport via ABC system
   ATP [cytosol] + H2O [cytosol] + L-Proline [extracellular space] → ADP [cytosol] + H+ [cytosol] + Phosphate [cytosol] + L-Proline [cytosol]
   Genes: k141_27_310 or k141_43_334 or (k141_15_410 and k141_15_411) or (k141_15_409 and k141_15_410 and k141_15_411)

83. Putrescine transport via ABC system, EC 3.6.3.31
   ATP [cytosol] + H2O [cytosol] + Putrescine [extracellular space] → ADP [cytosol] + H+ [cytosol] + Phosphate [cytosol] + Putrescine [cytosol]
   Genes: k141_43_12 or (k141_43_12 and k141_43_13) or (k141_43_12 and k141_43_14) or (k141_43_12 and k141_43_14 and k141_43_15) or (k141_43_12 and k141_43_13 and k141_43_14 and k141_43_15)

84. Agmatine/putrescine antiporter (periplasm)
   Agmatine [periplasm] + Putrescine [cytosol] ⇌ Agmatine [cytosol] + Putrescine [periplasm]

85. Raffinose transport in via proton symport
   H+ [extracellular space] + Raffinose [extracellular space] → H+ [cytosol] + Raffinose [cytosol]

86. Riboflavin transport in via proton symport
   H+ [extracellular space] + Riboflavin C17H20N4O6 [extracellular space] → H+ [cytosol] + Riboflavin C17H20N4O6 [cytosol]
   Genes: k141_62_8

87. L-Rhamnose transport (transport mechanism unknown - evidence from biolog data)
   L-Rhamnose [extracellular space] ⇌ L-Rhamnose [cytosol]

88. SALCt
   Salicylate [extracellular space] ⇌ Salicylate [cytosol]

89. L-serine transport via ABC system (periplasm)
   ATP [cytosol] + H2O [cytosol] + L-Serine [periplasm] → ADP [cytosol] + H+ [cytosol] + Phosphate [cytosol] + L-Serine [cytosol]
   Genes: k141_12_91

90. Siderophore Mediated Iron Acquisition: Staphyloferrin B transport via ABC
   ATP [cytosol] + H2O [cytosol] + Iron bound extracellular staphyloferrin A [extracellular space] → ADP [cytosol] + Fe2+ [cytosol] + H+ [cytosol] + Phosphate [cytosol] + Staphyloferrin A [cytosol]
   Genes: k141_22_142 and k141_43_514

91. Siderophore Mediated Iron Acquisition: Staphyloferrin A export
   ATP [cytosol] + H2O [cytosol] + Staphyloferrin A [cytosol] → ADP [cytosol] + H+ [cytosol] + Phosphate [cytosol] + Staphyloferrin A [extracellular space]
   Genes: k141_43_514

92. Sulfate transport in via proton symport
   H+ [extracellular space] + Sulfate [extracellular space] → H+ [cytosol] + Sulfate [cytosol]
   Genes: k141_53_17

93. Spermidine transport via ABC system, EC 3.6.3.31
   ATP [cytosol] + H2O [cytosol] + Spermidine [extracellular space] → ADP [cytosol] + H+ [cytosol] + Phosphate [cytosol] + Spermidine [cytosol]
   Genes: k141_43_12 or k141_43_14 or (k141_43_12 and k141_43_13) or (k141_43_12 and k141_43_14) or (k141_43_12 and k141_43_14 and k141_43_15) or (k141_43_12 and k141_43_13 and k141_43_14 and k141_43_15)

94. Sulfate transport via ABC system, EC 3.6.3.25
   ATP [cytosol] + H2O [cytosol] + Sulfate [extracellular space] → ADP [cytosol] + H+ [cytosol] + Phosphate [cytosol] + Sulfate [cytosol]
   Genes: k141_43_693 or k141_50_62 or k141_53_17

95. Sulfur diffusion
   Sulfur [extracellular space] ⇌ Sulfur [cytosol]
   Genes: none (spontaneous)

96. D-tartrate transport (transport mechanism unknown - evidence from biolog data)
   D-tartrate [extracellular space] ⇌ D-tartrate [cytosol]

97. Thiamine transport via ABC system
   ATP [cytosol] + H2O [cytosol] + Thiamin [extracellular space] → ADP [cytosol] + H+ [cytosol] + Phosphate [cytosol] + Thiamin [cytosol]
   Genes: k141_15_398 or k141_63_33

98. Trithionate transport
   Trithionate [extracellular space] → Trithionate [periplasm]

99. Urate permease
   H+ [extracellular space] + Urate [extracellular space] → H+ [cytosol] + Urate [cytosol]
   Genes: k141_40_130 or k141_43_558

100. Uracil transport in via proton symport
   H+ [extracellular space] + Uracil [extracellular space] → H+ [cytosol] + Uracil [cytosol]
   Genes: k141_40_130 or k141_43_558

101. L-valine transport via ABC system
   ATP [cytosol] + H2O [cytosol] + L-Valine [extracellular space] → ADP [cytosol] + H+ [cytosol] + Phosphate [cytosol] + L-Valine [cytosol]
   Genes: k141_27_310 or k141_43_334 or k141_50_60

102. L valine reversible transport via proton symport
   H+ [extracellular space] + L-Valine [extracellular space] → H+ [cytosol] + L-Valine [cytosol]
   Genes: k141_27_203

103. Xanthine transport in via proton symport
   H+ [extracellular space] + Xanthine [extracellular space] → H+ [cytosol] + Xanthine [cytosol]
   Genes: k141_40_130 or k141_43_558

104. Xylotriose ABC transport
   ATP [cytosol] + H2O [cytosol] + Xylotriose [extracellular space] → ADP [cytosol] + H+ [cytosol] + Phosphate [cytosol] + Xylotriose [cytosol]
   Genes: k141_62_13 and k141_63_33

105. Oligo-xylan ABC transport
   ATP [cytosol] + H2O [cytosol] + Xylan (4 backbone units, 1 glcur side chain) [extracellular space] → ADP [cytosol] + H+ [cytosol] + Phosphate [cytosol] + Xylan (4 backbone units, 1 glcur side chain) [cytosol]
   Genes: k141_62_13 and k141_63_33

106. Xylobiose ABC transport
   ATP [cytosol] + H2O [cytosol] + Xylobiose [extracellular space] → ADP [cytosol] + H+ [cytosol] + Phosphate [cytosol] + Xylobiose [cytosol]
   Genes: k141_62_13 and k141_63_33

107. D-xylose transport via ABC system
   ATP [cytosol] + H2O [cytosol] + D-Xylose [extracellular space] → ADP [cytosol] + H+ [cytosol] + Phosphate [cytosol] + D-Xylose [cytosol]
   Genes: k141_43_104 or (k141_62_13 and k141_63_33)

108. D-xylose transport in via proton symport
   H+ [extracellular space] + D-Xylose [extracellular space] → H+ [cytosol] + D-Xylose [cytosol]
   Genes: k141_13_38 or k141_38_50

109. Zinc transport via ABC system, EC 3.6.3.5
   ATP [cytosol] + H2O [cytosol] + Zinc [extracellular space] → ADP [cytosol] + H+ [cytosol] + Phosphate [cytosol] + Zinc [cytosol]
   Genes: k141_22_74 or k141_43_749 or k141_5_29 or (k141_27_157 and k141_43_309) or (k141_27_157 and k141_43_749) or (k141_27_157 and k141_62_8) or (k141_27_157 and k141_63_33)

110. Facilitated diffusion
   Folate [extracellular space] → Folate [cytosol]
   Genes: k141_62_8

111. Acetoin transport via ABC system
   R Acetoin [extracellular space] + ATP [cytosol] + H2O [cytosol] → R Acetoin [cytosol] + ADP [cytosol] + H+ [cytosol] + Phosphate [cytosol]
   Genes: k141_49_17 or (k141_43_550 and k141_62_8)

112. Acetoin efflux  via ABC system
   R Acetoin [cytosol] + ATP [cytosol] + H2O [cytosol] → R Acetoin [extracellular space] + ADP [cytosol] + H+ [cytosol] + Phosphate [cytosol]
   Genes: k141_43_550 and k141_62_8

113. Cobalt (Co+2) transport via diffusion (extracellular to cytoplasm)
   Co2+ [cytosol] ⇌ Co2+ [extracellular space]
   Genes: k141_22_98 or k141_53_56 or k141_56_90

114. Cobalt transport via ABC system
   ATP [cytosol] + Co2+ [extracellular space] + H2O [cytosol] → ADP [cytosol] + Co2+ [cytosol] + H+ [cytosol] + Phosphate [cytosol]
   Genes: k141_12_91 or k141_15_303 or k141_43_749 or k141_62_30

115. Copper transport via ABC system, EC 3.6.3.4
   ATP [cytosol] + Copper [extracellular space] + H2O [cytosol] → ADP [cytosol] + Copper [cytosol] + H+ [cytosol] + Phosphate [cytosol]
   Genes: k141_43_706

116. Copper export via ATPase, EC 3.6.3.4
   ATP [cytosol] + Copper [cytosol] + H2O [cytosol] → ADP [cytosol] + Copper [extracellular space] + H+ [cytosol] + Phosphate [cytosol]
   Genes: k141_43_706

117. LACLt2
   L-Lactate [extracellular space] ⇌ L-Lactate [cytosol]
   Genes: k141_63_56

118. Malate HNa lactate antiporter
   2 H+ [extracellular space] + L-Lactate [cytosol] + L-Malate [extracellular space] + Sodium [cytosol] → 2 H+ [cytosol] + L-Lactate [extracellular space] + L-Malate [cytosol] + Sodium [extracellular space]
   Genes: k141_22_17

119. D-methionine transport via ABC system
   ATP [cytosol] + H2O [cytosol] + D-Methionine [extracellular space] → ADP [cytosol] + H+ [cytosol] + D-Methionine [cytosol] + Phosphate [cytosol]
   Genes: k141_15_129 or k141_15_411 or k141_27_310 or k141_49_17 or (k141_15_410 and k141_27_310)

120. Methionine antiporter
   H+ [extracellular space] + D-Methionine [cytosol] → H+ [cytosol] + D-Methionine [extracellular space]
   Genes: k141_43_22

121. Magnesium transport via ABC system, EC 3.6.3.2
   ATP [cytosol] + H2O [cytosol] + Magnesium [extracellular space] → ADP [cytosol] + H+ [cytosol] + Magnesium [cytosol] + Phosphate [cytosol]
   Genes: k141_56_165 or k141_56_90

122. Magnesium transport in/out via permease (no H+)
   Magnesium [cytosol] ⇌ Magnesium [extracellular space]
   Genes: k141_22_98 or k141_27_107 or k141_40_120 or k141_53_56 or k141_56_90

123. Manganese transport via ABC system, EC 3.6.3.35
   ATP [cytosol] + H2O [cytosol] + Manganese [extracellular space] → ADP [cytosol] + H+ [cytosol] + Manganese [cytosol] + Phosphate [cytosol]
   Genes: k141_15_303 or k141_15_398 or k141_27_157 or k141_43_309 or (k141_27_157 and k141_43_749)

124. Mn2t
   2 H+ [extracellular space] + Manganese [cytosol] → 2 H+ [cytosol] + Manganese [extracellular space]
   Genes: k141_43_170

125. Manganese transport in via proton symport
   H+ [extracellular space] + Manganese [extracellular space] → H+ [cytosol] + Manganese [cytosol]
   Genes: k141_43_170

126. Molybdate transport via ABC system, EC 3.6.3.29
   ATP [cytosol] + H2O [cytosol] + Molybdate [extracellular space] → ADP [cytosol] + H+ [cytosol] + Molybdate [cytosol] + Phosphate [cytosol]
   Genes: k141_15_332 or k141_48_31

127. T06232b, EC 3.6.3.29
   ATP [cytosol] + H2O [cytosol] + Molybdate [cytosol] → ADP [cytosol] + H+ [cytosol] + Molybdate [extracellular space] + Phosphate [cytosol]
   Genes: k141_15_332

128. Nickel transport via ABC system, EC 3.6.3.24
   ATP [cytosol] + H2O [cytosol] + Nickel [extracellular space] → ADP [cytosol] + H+ [cytosol] + Nickel [cytosol] + Phosphate [cytosol]
   Genes: k141_27_310 or k141_62_13

129. Nickel transport in/out via permease(noH+)
   Nickel [cytosol] ⇌ Nickel [extracellular space]
   Genes: k141_22_98

130. D-ribose transport via ABC system, EC 3.6.3.17
   ATP [cytosol] + H2O [cytosol] + D-Ribose [extracellular space] → ADP [cytosol] + H+ [cytosol] + Phosphate [cytosol] + D-Ribose [cytosol]
   Genes: k141_43_104 or k141_56_111

131. D ribose transport out via ABC system
   ATP [cytosol] + H2O [cytosol] + D-Ribose [cytosol] → ADP [cytosol] + H+ [cytosol] + Phosphate [cytosol] + D-Ribose [extracellular space]
   Genes: k141_56_111

Subsystem: Transport